seleno-amino acid biosynthesis (plants) in an organism or community that the file does not name
Subsystem of output_orthofinder_from_CFT073 (PaulineGHG/aucomana), a genome-scale metabolic model of an organism or community that the file does not name. It holds 3 reactions and 4 genes.

reaction | equation | compartment | EC | gene rule | PMID
5-methyltetrahydropteroyltriglutamate-- homocysteine methyltransferase | seleno-L-homocysteine + 5-methyltetrahydropteroyl tri-L-glutamate => L-selenomethionine + tetrahydropteroyl tri-L-glutamate | cytosol | - | SF3907 | -
Serine acetyltransferase | L-serine + acetyl-CoA => O-acetyl-L-serine + CoA | cytosol | - | SF3646 | -
Cysteine synthase A | O-acetyl-L-serine + hydrogen selenide => L-selenocysteine + acetate + H+ | cytosol | - | (SF2469) or (SF2476) | -